KBase model GCF_000512895.1: Fatty acid biosynthesis
Organism: Dehalobacter restrictus DSM 9455
20 reactions and 11 genes.
The model file names no subsystems; reactions are grouped by the subsystem or pathway that their identifiers have in BiGG, VMH, KEGG or MetaCyc, so a group may be only a fragment of its pathway.

- ATP + H2CO3 + Holo-[carboxylase] <=> ADP + Phosphate + H+ + Carboxybiotin-carboxyl-carrier protein in the cytosol. biotin-carboxyl-carrier-protein:carbon-dioxide ligase (ADP-forming) (EC 6.3.4.14), encoded by DEHRE_RS12705 and DEHRE_RS12715 and DEHRE_RS12690. KEGG R04385.
- CoA + H+ + hexadecanoyl-acp <=> Palmitoyl-CoA + ACP in the cytosol. [Acyl-carrier-protein] acetyltransferase, encoded by DEHRE_RS12730.
- H+ + Malonyl-CoA + ACP <=> CoA + Malonyl-acyl-carrierprotein- in the cytosol. Malonyl-CoA:[acyl-carrier-protein] S-malonyltransferase (EC 2.3.1.39, 2.3.1.85, 2.3.1.86), encoded by DEHRE_RS12730. KEGG R01626.
- Butyryl-ACP + Malonyl-acyl-carrierprotein- => CO2 + 3-Oxohexanoyl-[acp] + ACP in the cytosol. butyryl-[acyl-carrier protein]:malonyl-[acyl-carrier-protein] C-acyltransferase (decarboxylating) (EC 2.3.1.179, 2.3.1.180, 2.3.1.41), encoded by DEHRE_RS12745 and DEHRE_RS12720. KEGG R04952.
- NADP + D-3-Hydroxyhexanoyl-[acp] <=> NADPH + 3-Oxohexanoyl-[acp] in the cytosol. (3R)-3-Hydroxyhexanoyl-[acyl-carrier-protein]:NADP+ oxidoreductase (EC 1.1.1.100, 2.3.1.85, 2.3.1.86), encoded by DEHRE_RS07725 and DEHRE_RS12725. KEGG R04953.
- Acetyl-CoA + ACP <=> CoA + Acetyl-ACP in the cytosol. acetyl-CoA:[acyl-carrier-protein] S-acetyltransferase (EC 2.3.1.179, 2.3.1.180, 2.3.1.38), encoded by DEHRE_RS12745 and DEHRE_RS12720. KEGG R01624.
- Malonyl-acyl-carrierprotein- + Acetyl-ACP => CO2 + Acetoacetyl-ACP + ACP in the cytosol. Acyl-[acyl-carrier-protein]:malonyl-[acyl-carrier-protein] C-acyltransferase (decarboxylating) (EC 2.3.1.179, 2.3.1.180, 2.3.1.41), encoded by DEHRE_RS12745 and DEHRE_RS12720. KEGG R04355.
- NADP + (R)-3-Hydroxybutanoyl-[acyl-carrier protein] <=> NADPH + Acetoacetyl-ACP in the cytosol. (3R)-3-Hydroxybutanoyl-[acyl-carrier protein]:NADP+ oxidoreductase (EC 1.1.1.100, 2.3.1.85, 2.3.1.86), encoded by DEHRE_RS07725 and DEHRE_RS12725. KEGG R04533.
- H+ + Hexanoyl-ACP + Malonyl-acyl-carrierprotein- => CO2 + 3-oxooctanoyl-acp + ACP in the cytosol. hexanoyl-[acyl-carrier protein]:malonyl-[acyl-carrier-protein] C-acyltransferase (decarboxylating) (EC 2.3.1.179, 2.3.1.180, 2.3.1.41), encoded by DEHRE_RS12745 and DEHRE_RS12720. KEGG R04957.
- NADP + (R)-3-Hydroxyoctanoyl-[acyl-carrier protein] <=> NADPH + H+ + 3-oxooctanoyl-acp in the cytosol. (3R)-3-Hydroxyoctanoyl-[acyl-carrier-protein]:NADP+ oxidoreductase (EC 1.1.1.100, 2.3.1.85, 2.3.1.86), encoded by DEHRE_RS07725 and DEHRE_RS12725. KEGG R04536.
- Decanoyl-ACP + Malonyl-acyl-carrierprotein- => CO2 + 3-oxododecanoyl-acp + ACP in the cytosol. Decanoyl-[acyl-carrier protein]:malonyl-[acyl-carrier-protein] C-acyltransferase (decarboxylating) (EC 2.3.1.179, 2.3.1.180, 2.3.1.41), encoded by DEHRE_RS12745 and DEHRE_RS12720. KEGG R04963.
- NADP + D-3-Hydroxydodecanoyl-[acp] <=> NADPH + 3-oxododecanoyl-acp in the cytosol. (3R)-3-Hydroxydodecanoyl-[acyl-carrier-protein]:NADP+ oxidoreductase (EC 1.1.1.100, 2.3.1.85, 2.3.1.86), encoded by DEHRE_RS07725 and DEHRE_RS12725. KEGG R04964.
- Dodecanoyl-ACP + Malonyl-acyl-carrierprotein- => CO2 + 3-oxotetradecanoyl-acp + ACP in the cytosol. dodecanoyl-[acyl-carrier-protein]:malonyl-[acyl-carrier-protein] C-acyltransferase (decarboxylating) (EC 2.3.1.179, 2.3.1.180, 2.3.1.41), encoded by DEHRE_RS12745 and DEHRE_RS12720. KEGG R04726.
- NADP + HMA <=> NADPH + 3-oxotetradecanoyl-acp in the cytosol. (3R)-3-Hydroxytetradecanoyl-[acyl-carrier-protein]:NADP+ oxidoreductase (EC 1.1.1.100, 2.3.1.85, 2.3.1.86), encoded by DEHRE_RS07725 and DEHRE_RS12725. KEGG R04566.
- Myristoyl-ACP + Malonyl-acyl-carrierprotein- => CO2 + 3-oxohexadecanoyl-acp + ACP in the cytosol. Tetradecanoyl-[acyl-carrier protein]:malonyl-[acyl-carrier-protein] C-acyltransferase (decarboxylating) (EC 2.3.1.179, 2.3.1.180, 2.3.1.41), encoded by DEHRE_RS12745 and DEHRE_RS12720. KEGG R04968.
- NADP + R-3-hydroxypalmitoyl-acyl-carrierprotein- <=> NADPH + 3-oxohexadecanoyl-acp in the cytosol. (3R)-3-Hydroxypalmitoyl-[acyl-carrier-protein]:NADP+ oxidoreductase (EC 1.1.1.100, 2.3.1.85, 2.3.1.86), encoded by DEHRE_RS07725 and DEHRE_RS12725. KEGG R04543.
- Octanoyl-ACP + Malonyl-acyl-carrierprotein- => CO2 + 3-oxodecanoyl-acp + ACP in the cytosol. Octanoyl-[acyl-carrier protein]:malonyl-[acyl-carrier-protein] C-acyltransferase (decarboxylating) (EC 2.3.1.179, 2.3.1.180, 2.3.1.41), encoded by DEHRE_RS12745 and DEHRE_RS12720. KEGG R04960.
- NADP + (R)-3-Hydroxydecanoyl-[acyl-carrier protein] <=> NADPH + H+ + 3-oxodecanoyl-acp in the cytosol. (3R)-3-Hydroxydecanoyl-[acyl-carrier-protein]:NADP+ oxidoreductase (EC 1.1.1.100, 2.3.1.85, 2.3.1.86), encoded by DEHRE_RS07725 and DEHRE_RS12725. KEGG R04534.
- ATP + CoA + hexadecenoate => PPi + AMP + Hexadecenoyl-CoA in the cytosol. fatty-acid--CoA ligase (hexadecenoate), peroxisomal, encoded by DEHRE_RS12980 and DEHRE_RS09590 and DEHRE_RS07265.
- ATP + CoA + Palmitate => PPi + AMP + H+ + Palmitoyl-CoA in the cytosol. Palmitate:CoA ligase (AMP-forming) (EC 6.2.1.3), encoded by DEHRE_RS12980 and DEHRE_RS07265 and DEHRE_RS09590. KEGG R01280.